One carbon pool by folate in Acidithiobacillus ferrooxidans ATCC 23270
Subsystem of KBase model GCF_000021485.1, a genome-scale metabolic model of Acidithiobacillus ferrooxidans ATCC 23270. It holds 7 reactions and 4 genes.
The model file names no subsystems; reactions are grouped by the subsystem or pathway that their identifiers have in BiGG, VMH, KEGG or MetaCyc, so a group may be only a fragment of its pathway.

1. 5-methyltetrahydrofolate:NADP+ oxidoreductase, EC 1.5.1.20
   NADP + 5-Methyltetrahydrofolate <=> NADPH + H+ + 5-10-Methylenetetrahydrofolate  (cytosol)
   Genes: metF

2. 5,10-methylenetetrahydrofolate:NADP+ oxidoreductase, EC 1.5.1.5
   NADP + 5-10-Methylenetetrahydrofolate <=> NADPH + 5-10-Methenyltetrahydrofolate  (cytosol)
   Genes: folD

3. 5,10-Methenyltetrahydrofolate 5-hydrolase(decyclizing), EC 3.5.4.9
   H2O + 5-10-Methenyltetrahydrofolate <=> H+ + 10-Formyltetrahydrofolate  (cytosol)
   Genes: folD

4. 5-methyltetrahydrofolate:NAD+ oxidoreductase, EC 1.5.1.20
   NAD + 5-Methyltetrahydrofolate <=> NADH + H+ + 5-10-Methylenetetrahydrofolate  (cytosol)
   Genes: metF

5. 5-Formyltetrahydrofolate cyclo-ligase (ADP-forming), EC 6.3.3.2
   ATP + 5-Formyltetrahydrofolate => ADP + Phosphate + 5-10-Methenyltetrahydrofolate  (cytosol)
   Genes: AFE_RS09870

6. 5,6,7,8-Tetrahydrofolate:NADP+ oxidoreductase, EC 1.5.1.3
   NADP + Tetrahydrofolate <=> NADPH + H+ + Dihydrofolate  (cytosol)
   Genes: AFE_RS00610

7. Dihydrofolate:NADP+ oxidoreductase, EC 1.5.1.3
   NADP + Dihydrofolate <=> NADPH + H+ + Folate  (cytosol)
   Genes: AFE_RS00610

Genes: metF, folD, AFE_RS09870, AFE_RS00610